Pyruvate metabolism in Natranaerobius thermophilus (strain ATCC BAA-1301 / DSM 18059 / JW/NM-WN-LF)
Subsystem of Path2Models BMID000000140598, a genome-scale metabolic model of Natranaerobius thermophilus (strain ATCC BAA-1301 / DSM 18059 / JW/NM-WN-LF). It holds 35 reactions and 57 genes.
The model assigns no subsystems; reactions are grouped by the KEGG pathway of their KEGG reaction, so a group may be only a fragment of its pathway. Arrows are two-way because the pipeline did not curate directions.

reaction | equation | compartment | EC | gene rule | PMID
Acetyl-CoA:acetyl-CoA C-acetyltransferase | CoA + acetoacetyl-CoA(4-) ⇌ 2 acetyl-CoA(4-) | intracellular | 2.3.1.16, 2.3.1.9 | Nther_1908 | -
acetyl-CoA:phosphate acetyltransferase | CoA + acetyl phosphate(2-) ⇌ acetyl-CoA(4-) + phosphate | intracellular | 2.3.1.8 | Nther_1614 or MetaCyc_GHRL_1655_MONOMER | -
Acetyl-CoA:formate C-acetyltransferase | CoA + pyruvate ⇌ acetyl-CoA(4-) + formate | intracellular | 1.97.1.4, 2.3.1.54 | Nther_2476 or Nther_2180 or Nther_2747 or MetaCyc_GHRL_2536_MONOMER | -
Acetyl-CoA:propanoate CoA-transferase | acetate + propionyl-CoA(4-) ⇌ acetyl-CoA(4-) + propionate | intracellular | 2.8.3.1 | Nther_2599 | -
Acetyl-CoA:carbon-dioxide ligase (ADP-forming) | H(+) + malonyl-CoA(5-) + ADP + phosphate ⇌ acetyl-CoA(4-) + ATP + bicarbonate | intracellular | 6.4.1.2 | Nther_0844 or Nther_0845 or Nther_0846 | -
Pyruvate:carbon-dioxide ligase (ADP-forming) | pyruvate + ATP + bicarbonate ⇌ H(+) + oxaloacetate + ADP + phosphate | intracellular | 6.4.1.1 | Nther_0631 or Nther_1492 or MetaCyc_GHRL_871_MONOMER | -
ATP:oxaloacetate carboxy-lyase (transphosphorylating;phosphoenolpyruvate-forming) | CO(2) + ADP + phosphoenolpyruvate ⇌ ATP + oxaloacetate | intracellular | 4.1.1.49 | Nther_1874 or MetaCyc_GHRL_1922_MONOMER | -
oxaloacetate carboxy-lyase (pyruvate-forming) | H(+) + oxaloacetate ⇌ CO(2) + pyruvate | intracellular | 1.1.1.38, 1.1.1.40, 4.1.1.-, 4.1.1.3 | Nther_1492 or Nther_0631 | -
(S)-malate:NAD+ oxidoreductase (decarboxylating) | NAD(+) + (S)-malate ⇌ NADH(2-) + CO(2) + pyruvate | intracellular | 1.1.1.38, 1.1.1.39, 1.1.1.40, 4.1.1.3 | Nther_2399 or MetaCyc_GHRL_2460_MONOMER | -
pyruvate:thiamin diphosphate acetaldehydetransferase (decarboxylating) | H(+) + H(+) + pyruvate + Thiamine diphosphate ⇌ CO(2) + 2-Hydroxyethyl-ThPP | intracellular | 1.2.4.1, 2.2.1.6, 4.1.1.1 | Nther_1932 or Nther_2180 or Nther_2747 | -
R03270 | H(+) + [Dihydrolipoyllysine-residue acetyltransferase] S-acetyldihydrolipoyllysine + Thiamine diphosphate ⇌ 2-Hydroxyethyl-ThPP + Enzyme N6-(lipoyl)lysine | intracellular | 1.2.4.1 | Nther_2180 or Nther_2747 | -
enzyme N6-(dihydrolipoyl)lysine:NAD+ oxidoreductase | H(+) + NADH(2-) + Enzyme N6-(lipoyl)lysine ⇌ dihydrolipoylprotein + NAD(+) | intracellular | 1.8.1.4 | Nther_2180 or Nther_2747 or Nther_0022 or Nther_0023 or Nther_0024 or Nther_0025 or Nther_0411 or Nther_0412 or Nther_1481 or Nther_1482 or Nther_1483 or Nther_1484 or Nther_1675 or Nther_1676 or Nther_1677 or Nther_1678 | -
acetyl-CoA:enzyme N6-(dihydrolipoyl)lysine S-acetyltransferase | dihydrolipoylprotein + acetyl-CoA(4-) ⇌ CoA + [Dihydrolipoyllysine-residue acetyltransferase] S-acetyldihydrolipoyllysine | intracellular | 2.3.1.12 | Nther_2180 or Nther_2747 | -
(R)-Lactate:NAD+ oxidoreductase | H(+) + NADH(2-) + pyruvate ⇌ (R)-lactate + NAD(+) | intracellular | 1.1.1.28 | MetaCyc_GHRL_2088_MONOMER | -
(R)-S-Lactoylglutathione hydrolase | H(+) + (R)-lactate + glutathione ⇌ (R)-S-lactoylglutathionate(1-) + H2O | intracellular | 3.1.2.6 | Nther_0568 | -
(S)-Lactate:NAD+ oxidoreductase | H(+) + NADH(2-) + pyruvate ⇌ (S)-lactate + NAD(+) | intracellular | 1.1.1.27 | - | -
acetaldehyde:NAD+ oxidoreductase (CoA-acetylating) | H(+) + NADH(2-) + acetyl-CoA(4-) ⇌ CoA + acetaldehyde + NAD(+) | intracellular | 1.2.1.10 | - | -
(S)-malate:NAD+ oxidoreductase | H(+) + NADH(2-) + oxaloacetate ⇌ NAD(+) + (S)-malate | intracellular | 1.1.1.299, 1.1.1.37, 1.1.1.38 | MetaCyc_GHRL_40_MONOMER | -
(S)-malate hydro-lyase (fumarate-forming) | H2O + fumarate(2-) ⇌ (S)-malate | intracellular | 4.2.1.2 | Nther_2397 or Nther_2398 or MetaCyc_GHRL_2727_MONOMER or MetaCyc_GHRL_2459_MONOMER | -
(S)-Malate:NADP+ oxidoreductase(oxaloacetate-decarboxylating) | CO(2) + pyruvate + NADPH ⇌ NADP(+) + (S)-malate | intracellular | 1.1.1.38, 1.1.1.39, 1.1.1.40, 4.1.1.3 | MetaCyc_GHRL_2460_MONOMER | -
pyruvate:ferredoxin 2-oxidoreductase (CoA-acetylating) | H(+) + CO(2) + reduced ferredoxin + acetyl-CoA(4-) ⇌ CoA + oxidized ferredoxin + pyruvate | intracellular | 1.2.7.-, 1.2.7.1 | Nther_2180 or Nther_2476 or Nther_2747 or Nther_0021 or Nther_1088 or MetaCyc_GHRL_437_MONOMER or MetaCyc_GHRL_2835_MONOMER | -
ATP:pyruvate 2-O-phosphotransferase | pyruvate + ATP ⇌ H(+) + ADP + phosphoenolpyruvate | intracellular | 2.7.1.40 | Nther_0550 or Nther_1605 or Nther_0751 or MetaCyc_GHRL_576_MONOMER | -
ATP:pyruvate,phosphate phosphotransferase | pyruvate + ATP + phosphate ⇌ H(+) + diphosphate(3-) + AMP + phosphoenolpyruvate | intracellular | 2.7.9.1 | Nther_1211 or MetaCyc_GHRL_777_MONOMER or MetaCyc_GHRL_1239_MONOMER | -
ATP:pyruvate,water phosphotransferase | H2O + pyruvate + ATP ⇌ 2 H(+) + AMP + phosphoenolpyruvate + phosphate | intracellular | 2.7.9.2 | Nther_0751 or Nther_0550 or MetaCyc_GHRL_1239_MONOMER | -
NTP:pyruvate O2-phosphotransferase | pyruvate + ribonucleoside triphosphate ⇌ ribonucleoside diphosphate + phosphoenolpyruvate | intracellular | 2.7.1.40 | Nther_0550 or Nther_0751 | -
phosphate:oxaloacetate carboxy-lyase (adding phosphate;phosphoenolpyruvate-forming) | H(+) + oxaloacetate + phosphate ⇌ CO(2) + H2O + phosphoenolpyruvate | intracellular | 4.1.1.31 | Nther_1874 | -
GTP:oxaloacetate carboxy-lyase (adding GTP;phosphoenolpyruvate-forming) | H(+) + oxaloacetate + GTP ⇌ CO(2) + GDP(2-) + phosphoenolpyruvate | intracellular | 4.1.1.32 | Nther_1874 | -
ITP:oxaloacetate carboxy-lyase (adding ITP; phosphoenolpyruvate-forming) | H(+) + CO(2) + phosphoenolpyruvate + IDP ⇌ ITP(3-) + oxaloacetate | intracellular | 4.1.1.32, 4.1.1.49 | Nther_1874 | -
diphosphate:acetate phosphotransferase | acetyl phosphate(2-) + phosphate ⇌ diphosphate(3-) + acetate | intracellular | 2.7.2.12 | Nther_2303 | -
ATP:acetate phosphotransferase | acetyl phosphate(2-) + ADP ⇌ acetate + ATP | intracellular | 2.7.2.1, 2.7.2.15 | Nther_2303 or MetaCyc_GHRL_2363_MONOMER | -
Acetyl phosphate phosphohydrolase | H2O + acetyl phosphate(2-) ⇌ H(+) + acetate + phosphate | intracellular | 3.6.1.7 | Nther_1857 | -
Acetyl-CoA hydrolase | H2O + acetyl-CoA(4-) ⇌ H(+) + CoA + acetate | intracellular | 3.1.2.1 | MetaCyc_GHRL_2803_MONOMER | -
Acetate:CoA ligase (ADP-forming) | CoA + acetate + ATP ⇌ acetyl-CoA(4-) + ADP + phosphate | intracellular | 6.2.1.13 | MetaCyc_GHRL_1256_MONOMER | -
acetyl-CoA:3-methyl-2-oxobutanoate C-acetyltransferase (thioester-hydrolysing, carboxymethyl-forming) | H2O + acetyl-CoA(4-) + 3-methyl-2-oxobutanoate ⇌ H(+) + CoA + (2S)-2-isopropylmalate(2-) | intracellular | 2.3.3.13, 4.1.3.12 | - | -
Succinate:ubiquinone oxidoreductase | succinate(2-) + Ubiquinone ⇌ Ubiquinol + fumarate(2-) | intracellular | 1.3.5.1 | Nther_2466 | -